# Cardiolipin Biosynthesis CL(i-12:0/i-19:0/i-22:0/a-13:0) (SMP0053612, PW054520)

Organism: Homo sapiens
Category: Disease

## Description
Cardiolipin (CL) is an important component of the inner mitochondrial membrane where it constitutes about 20% of the total lipid composition. It is essential for the optimal function of numerous enzymes that are involved in mitochondrial energy metabolism. (Wikipedia) Cardiolipin biosynthesis occurs mainly in the mitochondria, but there also exists an alternative synthesis route for CDP-diacylglycerol that takes place in the endoplasmic reticulum. This second route may supplement this pathway. All membrane-localized enzymes are coloured dark green in the image. First, dihydroxyacetone phosphate (or glycerone phosphate) from glycolysis is used by the cytosolic enzyme glycerol-3-phosphate dehydrogenase [NAD(+)] to synthesize sn-glycerol 3-phosphate. Second, the mitochondrial outer membrane enzyme glycerol-3-phosphate acyltransferase esterifies an acyl-group to the sn-1 position of sn-glycerol 3-phosphate to form 1-acyl-sn-glycerol 3-phosphate (lysophosphatidic acid or LPA). Third, the enzyme 1-acyl-sn-glycerol-3-phosphate acyltransferase converts LPA into phosphatidic acid (PA or 1,2-diacyl-sn-glycerol 3-phosphate) by esterifying an acyl-group to the sn-2 position of the glycerol backbone. PA is then transferred to the inner mitochondrial membrane to continue cardiolipin synthesis. Fourth, magnesium-dependent phosphatidate cytidylyltransferase catalyzes the conversion of PA into CDP-diacylglycerol. Fifth, CDP-diacylglycerol--glycerol-3-phosphate 3-phosphatidyltransferase synthesizes phosphatidylglycerophosphate (PGP). Sixth, phosphatidylglycerophosphatase and protein-tyrosine phosphatase dephosphorylates PGP to form phosphatidylglycerol (PG). Last, cardiolipin synthase catalyzes the synthesis of cardiolipin by transferring a phosphatidyl group from a second CDP-diacylglycerol to PG. It requires a divalent metal cation cofactor. Newly synthesized cardiolipins undergo remodeling, a process carried out by the enzyme tafazzin. A mutated tafazzin gene disrupts this post-synthetic remodeling and causes Barth syndrome (BTHS), an X-linked human disease (PMID: 16973164). BTHS patients seem to lack acyl specificity and consequently, many potential cardiolipin species can exist (PMID: 16226238).

## Reactions and transport
1. NADH + Dihydroxyacetone phosphate + Hydrogen Ion => NAD + Glycerol 3-phosphate; catalysed by Glycerol-3-phosphate dehydrogenase [NAD(+)], cytoplasmic (GPD1)
2. Isododecanoyl-CoA + Glycerol 3-phosphate => Coenzyme A + LPA(i-12:0/0:0); catalysed by Glycerol-3-phosphate acyltransferase 1, mitochondrial (GPAM)
3. LPA(i-12:0/0:0) + Isononadecanoyl-CoA => Coenzyme A + PA(i-12:0/i-19:0); catalysed by 1-acyl-sn-glycerol-3-phosphate acyltransferase epsilon (AGPAT5)
4. Cytidine triphosphate + PA(i-12:0/i-19:0) => CDP-DG(i-12:0/i-19:0) + Pyrophosphate; catalysed by Phosphatidate cytidylyltransferase 2 (CDS2); EC 2.7.7.41
5. CDP-DG(i-12:0/i-19:0) + Glycerol 3-phosphate => Cytidine monophosphate + PGP(i-12:0/i-19:0); catalysed by CDP-diacylglycerol--glycerol-3-phosphate 3-phosphatidyltransferase, mitochondrial (PGS1); EC 2.7.8.5
6. Water + PGP(i-12:0/i-19:0) => PG(i-12:0/i-19:0) + Phosphate; catalysed by Phosphatidylglycerophosphatase and protein-tyrosine phosphatase 1 (PTPMT1)
7. CDP-DG(i-22:0/a-13:0) + PG(i-12:0/i-19:0) => Cytidine monophosphate + CL(i-12:0/i-19:0/i-22:0/a-13:0); catalysed by Cardiolipin synthase (CRLS1)

## Linked pathways
Glycolysis via Dihydroxyacetone phosphate

## Proteins
Phosphatidate cytidylyltransferase 2 (CDS2, O95674); Cardiolipin synthase (CRLS1, Q9UJA2); CDP-diacylglycerol--glycerol-3-phosphate 3-phosphatidyltransferase, mitochondrial (PGS1, Q32NB8); Glycerol-3-phosphate acyltransferase 1, mitochondrial (GPAM, Q9HCL2); Glycerol-3-phosphate dehydrogenase [NAD(+)], cytoplasmic (GPD1, P21695); Phosphatidylglycerophosphatase and protein-tyrosine phosphatase 1 (PTPMT1, Q8WUK0); 1-acyl-sn-glycerol-3-phosphate acyltransferase epsilon (AGPAT5, Q9NUQ2)

## Metabolites
CDP-DG(i-12:0/i-19:0); CDP-DG(i-22:0/a-13:0); CL(i-12:0/i-19:0/i-22:0/a-13:0); Coenzyme A; Cytidine monophosphate; Cytidine triphosphate; Dihydroxyacetone phosphate; Glycerol 3-phosphate; Hydrogen Ion; Isododecanoyl-CoA; Isononadecanoyl-CoA; LPA(i-12:0/0:0); NAD; NADH; PA(i-12:0/i-19:0); PG(i-12:0/i-19:0); PGP(i-12:0/i-19:0); Phosphate; Pyrophosphate; Water

## References
PMID 16678169, PMID 21173190, PMID 22409430, PMID 18238778, PMID 16460752, PMID 24549054, PMID 7772607, PMID 14702039, PMID 17974005